1262790.0 (lanl/friendlyNets): Glycine, serine and threonine metabolism
Organism: Clostridium sp. CAG:277
16 reactions and 18 genes.
The model file names no subsystems; reactions are grouped by the subsystem or pathway that their identifiers have in BiGG, VMH, KEGG or MetaCyc, so a group may be only a fragment of its pathway.

- ATP + L-Aspartate <-> 4-Phospho-L-aspartate + ADP in the cytosol. ATP:L-aspartate 4-phosphotransferase (EC 2.7.2.4), encoded by CDE69843.1.
- NADPH + H+ + 4-Phospho-L-aspartate -> NADP + Phosphate + L-Aspartate4-semialdehyde in the cytosol. L-Aspartate-4-semialdehyde:NADP+ oxidoreductase (phosphorylating) (EC 1.2.1.11), encoded by CDE69634.1.
- L-Homoserine + NAD <-> NADH + H+ + L-Aspartate4-semialdehyde in the cytosol. L-Homoserine:NAD+ oxidoreductase (EC 1.1.1.3), encoded by CDE70540.1.
- NADP + L-Homoserine <-> NADPH + H+ + L-Aspartate4-semialdehyde in the cytosol. L-Homoserine:NADP+ oxidoreductase (EC 1.1.1.3), encoded by CDE70540.1.
- Glycerate + ATP -> 3-Phosphoglycerate + ADP + H+ in the cytosol. ATP:(R)-glycerate 3-phosphotransferase (EC 2.7.1.31), encoded by CDE69218.1.
- NAD + 3-Phosphoglycerate <-> 3-Phosphonooxypyruvate + NADH + H+ in the cytosol. 3-Phospho-D-glycerate:NAD+ 2-oxidoreductase (EC 1.1.1.95), encoded by CDE69168.1 or CDE70609.1 or CDE68413.1.
- 2-Oxoglutarate + phosphoserine <-> L-Glutamate + 3-Phosphonooxypyruvate in the cytosol. 3-Phosphoserine:2-oxoglutarate aminotransferase (EC 2.6.1.52), encoded by CDE69169.1.
- H2O + Glycine + 5-10-Methylenetetrahydrofolate <-> Tetrahydrofolate + L-Serine in the cytosol. 5,10-Methylenetetrahydrofolate:glycine hydroxymethyltransferase (EC 2.1.2.1), encoded by CDE70414.1 or CDE70307.1.
- L-Serine -> Pyruvate + NH3 in the cytosol. L-serine ammonia-lyase (EC 4.2.1.13, 4.3.1.17, 4.3.1.19), encoded by CDE68100.1.
- Pyruvate + L-Serine <-> Hydroxypyruvate + L-Alanine in the cytosol. L-Serine:pyruvate aminotransferase (EC 2.6.1.51), encoded by CDE68782.1.
- L-Serine + Indoleglycerol phosphate -> H2O + L-Tryptophan + Glyceraldehyde3-phosphate in the cytosol. L-serine hydro-lyase [adding 1-C-(indol-3-yl)glycerol 3-phosphate; L-tryptophan and glyceraldehyde-3-phosphate-forming] (EC 4.2.1.20), encoded by CDE70241.1 and CDE70240.1.
- ATP + L-Homoserine -> O-Phospho-L-homoserine + ADP + H+ in the cytosol. ATP:L-homoserine O-phosphotransferase (EC 2.7.1.39), encoded by CDE69759.1.
- H2O + O-Phospho-L-homoserine -> Phosphate + L-Threonine in the cytosol. O-phospho-L-homoserine phosphate-lyase (adding water;L-threonine-forming) (EC 4.2.3.1, 4.2.99.2), encoded by CDE69782.1.
- L-Threonine -> 2-Oxobutyrate + NH3 in the cytosol. L-threonine ammonia-lyase (2-oxobutanoate-forming) (EC 4.3.1.19), encoded by CDE68100.1.
- phosphoserine + H2O -> Phosphate + L-Serine in the cytosol. O-phospho-L-serine phosphohydrolase (EC 3.1.3.3), encoded by CDE69759.1.
- NAD + Choline <-> Betaine aldehyde + NADH + H+ in the cytosol. choline dehydrogenase (EC 1.1.1.1), encoded by CDE69591.1 or CDE67957.1.

Genes: CDE68100.1, CDE69843.1, CDE69218.1, CDE70414.1, CDE70307.1, CDE70540.1, CDE69634.1, CDE68782.1, CDE69759.1, CDE69782.1, CDE69168.1, CDE70609.1, CDE68413.1, CDE69591.1, CDE67957.1, CDE70241.1, CDE70240.1, CDE69169.1